C5-Branched dibasic acid metabolism - Salmonella enterica subsp. enterica serovar Enteritidis EC20090531
KEGG pathway senq00660
Organism: Salmonella enterica subsp. enterica serovar Enteritidis EC20090531 (Prokaryotes > Bacteria > Enterobacteria > Salmonella)
Genes are placed on KEGG's reference pathway by orthology. The organism may not use every step.
Class: Metabolism > Carbohydrate metabolism

## Isoleucine biosynthesis, pyruvate => 2-oxobutanoate (module M00535, partly present)
Step 1: Pyruvate => (R)-2-Methylmalate. Reaction R07399. No gene is listed for this step.
Step 2: (R)-2-Methylmalate <=> 2-Methylmaleate. (R)-2-Methylmalate <=> 2-Methylmaleate + H2O (R03896, EC 4.2.1.35). Catalysed by 3-isopropylmalate/(R)-2-methylmalate dehydratase large subunit: AU40_00645, AU40_01795; 3-isopropylmalate/(R)-2-methylmalate dehydratase small subunit: leuD (AU40_00640), AU40_01800.
Step 3: 2-Methylmaleate <=> D-erythro-3-Methylmalate. 2-Methylmaleate + H2O <=> D-erythro-3-Methylmalate (R03898, EC 4.2.1.35). Catalysed by 3-isopropylmalate/(R)-2-methylmalate dehydratase large subunit: AU40_00645, AU40_01795; 3-isopropylmalate/(R)-2-methylmalate dehydratase small subunit: leuD, AU40_01800.
Step 4: D-erythro-3-Methylmalate <=> 2-Oxobutanoate. 2-Oxobutanoate + CO2 + NADH + H+ <=> D-erythro-3-Methylmalate + NAD+ (R00994, EC 1.1.1.85). Catalysed by 3-isopropylmalate dehydrogenase: AU40_00650.

## Further reactions
Pyruvate => (S)-2-Acetolactate. (S)-2-Acetolactate + CO2 <=> 2 Pyruvate (R00226, EC 2.2.1.6). Catalysed by acetolactate synthase I/II/III large subunit: AU40_00675, AU40_20770, AU40_21350; acetolactate synthase I/III small subunit: ilvH (AU40_00680), AU40_20765; acetolactate synthase II small subunit: ilvM (AU40_21355).
Itaconate <=> Itaconyl-CoA. ATP + Itaconate + CoA <=> ADP + Orthophosphate + Itaconyl-CoA (R02404, EC 6.2.1.5). Catalysed by succinyl-CoA synthetase alpha subunit: AU40_03950; succinyl-CoA synthetase beta subunit: sucC (AU40_03945).
Itaconyl-CoA <=> Itaconate. Succinyl-CoA + Itaconate <=> Succinate + Itaconyl-CoA (R02407, EC 2.8.3.-). Catalysed by itaconate CoA-transferase: AU40_16970.
(3S)-Citramalyl-CoA <=> Pyruvate. (3S)-Citramalyl-CoA <=> Acetyl-CoA + Pyruvate (R00237, EC 4.1.3.25). Catalysed by (S)-citramalyl-CoA lyase: AU40_16980.
(3S)-Citramalyl-CoA <=> Itaconyl-CoA. (3S)-Citramalyl-CoA <=> Itaconyl-CoA + H2O (R02491, EC 4.2.1.56). Catalysed by itaconyl-CoA hydratase: AU40_16975.
